Vitamin B6 metabolism in an organism or community that the file does not name
Subsystem of gapfilled_cpd00015_c0 (C-CoMP-STC/GEM-mit1002), a genome-scale metabolic model of an organism or community that the file does not name. It holds 8 reactions and 8 genes.
The model file names no subsystems; reactions are grouped by the subsystem or pathway that their identifiers have in BiGG, VMH, KEGG or MetaCyc, so a group may be only a fragment of its pathway.

- 1-deoxy-D-xylulose5-phosphate + 3-Amino-2-oxopropyl phosphate => 2 H2O + Phosphate + H+ + Pyridoxine phosphate in the cytosol. pyridoxine 5'-phosphate synthase (EC 2.6.99.2), encoded by 771.
- O2 + Pyridoxine phosphate => Pyridoxal phosphate + H2O2 in the cytosol. Pyridoxine 5-phosphate:oxygen oxidoreductase (deaminating) (EC 1.4.3.5), encoded by 1672 or 2621.
- H2O + NAD + D-Erythrose4-phosphate => NADH + 2 H+ + 4-Phosphoerythronate in the cytosol. D-erythrose 4-phosphate:NAD+ oxidoreductase (EC 1.2.1.72), encoded by 840.
- NAD + 4-Phosphoerythronate <=> NADH + H+ + 2-Oxo-3-hydroxy-4-phosphobutanoate in the cytosol. 4-phospho-D-erythronate:NAD+ 2-oxidoreductase (EC 1.1.1.290), encoded by 2447.
- 2-Oxoglutarate + 4-(Phosphonooxy)-threonine <=> L-Glutamate + 2-Oxo-3-hydroxy-4-phosphobutanoate in the cytosol. O-Phospho-4-hydroxy-L-threonine:2-oxoglutarate aminotransferase (EC 2.6.1.52), encoded by 2107.
- H2O + O2 + Pyridoxamine phosphate => NH3 + Pyridoxal phosphate + H2O2 in the cytosol. Pyridoxamine-5'-phosphate:oxygen oxidoreductase (deaminating) (EC 1.4.3.5), encoded by 1672 or 2621.
- NAD + 4-(Phosphonooxy)-threonine <=> NADH + H+ + 2-Amino-3-oxo-4-phosphonooxybutyrate in the cytosol. NAD-dependent threonine 4-phosphate dehydrogenase (EC 1.1.1.262), encoded by 762.
- H2O + 4-(Phosphonooxy)-threonine => Phosphate + 4-Hydroxy-L-threonine in the cytosol. O-Phospho-4-hydroxy-L-threonine phospho-lyase (adding water) (EC 4.2.3.1), encoded by 2980.